One subsystem of SRR9205593.asm1 (Gibbons-Lab/2021_microbiome_course_data), a genome-scale metabolic model of an organism or community that the file does not name: 21 reactions and 28 genes.
The model file names no subsystems; reactions are grouped by the subsystem or pathway that their identifiers have in BiGG, VMH, KEGG or MetaCyc, so a group may be only a fragment of its pathway.

reaction | equation | compartment | EC | gene rule | PMID
3-deoxy-D-arabino-heptulosonate 7-phosphate synthetase | D-Erythrose 4-phosphate + H2O + Phosphoenolpyruvate -> 2-Dehydro-3-deoxy-D-arabino-heptonate 7-phosphate + Phosphate | cytosol | 2.5.1.54 | k141_36_92 | -
3-dehydroquinate synthase | 2-Dehydro-3-deoxy-D-arabino-heptonate 7-phosphate -> 3-Dehydroquinate + Phosphate | cytosol | 4.2.3.4 | k141_31_73 or k141_36_169 | -
3-dehydroquinate dehydratase, irreversible | 3-Dehydroquinate -> 3-Dehydroshikimate + H2O | cytosol | 4.2.1.10 | k141_113_158 or k141_31_73 or k141_91_1 | -
Shikimate dehydrogenase | 3-Dehydroshikimate + H+ + Nicotinamide adenine dinucleotide phosphate - reduced <-> Nicotinamide adenine dinucleotide phosphate + Shikimate | cytosol | 1.1.1.25, 1.1.1.282 | k141_31_73 or k141_81_136 | -
Shikimate kinase | ATP + Shikimate -> ADP + H+ + Shikimate 5-phosphate | cytosol | 2.7.1.71 | k141_31_73 or k141_36_169 or k141_90_81 | -
3-phosphoshikimate 1-carboxyvinyltransferase | Phosphoenolpyruvate + Shikimate 5-phosphate <-> 5-O-(1-Carboxyvinyl)-3-phosphoshikimate + Phosphate | cytosol | 2.5.1.19 | k141_31_73 | -
Chorismate synthase | 5-O-(1-Carboxyvinyl)-3-phosphoshikimate -> Chorismate + Phosphate | cytosol | 4.2.3.5 | k141_47_60 | -
Anthranilate synthase | Chorismate + L-Glutamine -> Anthranilate + L-Glutamate + H+ + Pyruvate | cytosol | 4.1.3.27 | k141_32_43 or k141_32_44 or (k141_32_43 and k141_32_44) or (k141_32_43 and k141_32_45) | -
Anthranilate phosphoribosyltransferase | Anthranilate + 5-Phospho-alpha-D-ribose 1-diphosphate -> Diphosphate + N-(5-Phospho-D-ribosyl)anthranilate | cytosol | 2.4.2.18 | k141_32_43 or k141_32_44 or k141_32_45 | -
Phosphoribosylanthranilate isomerase (irreversible) | N-(5-Phospho-D-ribosyl)anthranilate -> 1-(2-Carboxyphenylamino)-1-deoxy-D-ribulose 5-phosphate | cytosol | 5.3.1.24 | k141_32_46 or k141_32_47 or k141_72_95 | -
Indole-3-glycerol-phosphate synthase | 1-(2-Carboxyphenylamino)-1-deoxy-D-ribulose 5-phosphate + H+ -> C'-(3-Indolyl)-glycerol 3-phosphate + CO2 + H2O | cytosol | 4.1.1.48 | k141_32_44 or k141_32_46 or k141_32_47 | -
Tryptophan synthase (indoleglycerol phosphate) | C'-(3-Indolyl)-glycerol 3-phosphate + L-Serine -> Glyceraldehyde 3-phosphate + H2O + L-Tryptophan | cytosol | 4.2.1.20 | k141_32_42 or k141_32_48 or (k141_32_42 and k141_32_48) or (k141_32_48 and k141_91_72) or (k141_32_42 and k141_32_48 and k141_91_72) | -
Tryptophanase (L-tryptophan) | H2O + L-Tryptophan <-> Indole + Ammonium + Pyruvate | cytosol | 4.1.99.1 | k141_100_4 | -
Tryptophan synthase (indole) | Indole + L-Serine -> H2O + L-Tryptophan | cytosol | 4.2.1.122, 4.2.1.20 | k141_32_42 or k141_91_72 or (k141_32_42 and k141_32_48) | -
Tryptophan synthase (indoleglycerol phosphate) | C'-(3-Indolyl)-glycerol 3-phosphate -> Glyceraldehyde 3-phosphate + Indole | cytosol | 4.1.2.8, 4.2.1.20 | k141_32_42 or k141_32_48 or (k141_32_42 and k141_32_48) | -
Phenylalanine transaminase | 2-Oxoglutarate + L-Phenylalanine <-> L-Glutamate + Phenylpyruvate | cytosol | 2.6.1.1, 2.6.1.5, 2.6.1.57, 2.6.1.9 | k141_104_30 or k141_31_190 or k141_36_93 or k141_44_39 or k141_53_10 or k141_88_1 or k141_90_116 or (k141_32_18 and k141_90_116) | -
Tyrosine transaminase | 2-Oxoglutarate + L-Tyrosine <-> 3-(4-Hydroxyphenyl)pyruvate + L-Glutamate | cytosol | 2.6.1.1, 2.6.1.5, 2.6.1.57, 2.6.1.9 | k141_104_30 or k141_36_93 or k141_44_39 or k141_53_10 or k141_88_1 or k141_90_116 or (k141_32_18 and k141_90_116) | -
Tyrosine transaminase  irreversible | 3-(4-Hydroxyphenyl)pyruvate + L-Glutamate -> 2-Oxoglutarate + L-Tyrosine | cytosol | 2.6.1.1, 2.6.1.5, 2.6.1.57, 2.6.1.9 | k141_104_30 or k141_31_190 or k141_88_1 | -
Chorismate mutase | Chorismate -> Prephenate | cytosol | 5.4.99.5 | k141_36_91 or k141_36_92 or k141_36_94 | -
Prephenate dehydrogenase | Nicotinamide adenine dinucleotide + Prephenate -> 3-(4-Hydroxyphenyl)pyruvate + CO2 + Nicotinamide adenine dinucleotide - reduced | cytosol | 1.3.1.12 | k141_36_91 | -
Prephenate dehydratase | H+ + Prephenate -> CO2 + H2O + Phenylpyruvate | cytosol | 4.2.1.51, 4.2.1.91 | k141_36_94 | -

Subsystem: Tyrosine, Tryptophan, and Phenylalanine Metabolism